Pathway: Integrated stress response (ISR) signaling pathway - Endosymbiont of Pachyrhynchus infernalis
KEGG pathway eop04156
Organism: Endosymbiont of Pachyrhynchus infernalis (Prokaryotes > Bacteria > other Gammaproteobacteria > Nardonella)
Projected from a reference pathway through KEGG orthologs, so not all of it need apply to this organism.
Only part of this genome's gene assignments is listed here.
Class: Cellular Processes > Cell growth and death

Genes
dnaK (NARPIN1_00790): molecular chaperone DnaK [K04043]
groL (NARPIN1_00260): chaperonin GroEL [K04077; EC 5.6.1.7]
